Lysine biosynthesis in Helicobacter pylori (strain F30)
Subsystem of Path2Models BMID000000142152, a genome-scale metabolic model of Helicobacter pylori (strain F30). It holds 13 reactions and 11 genes.
The model assigns no subsystems; reactions are grouped by the KEGG pathway of their KEGG reaction, so a group may be only a fragment of its pathway. Arrows are two-way because the pipeline did not curate directions.

1. ATP:L-aspartate 4-phosphotransferase, EC 2.7.2.4
   ATP + L-aspartate(1-) <-> 4-phosphonato-L-aspartic acid(2-) + ADP  (intracellular)
   Genes: HPF30_0167
   KEGG R00480

2. L-Aspartate-4-semialdehyde:NADP+ oxidoreductase (phosphorylating), EC 1.2.1.11
   H(+) + 4-phosphonato-L-aspartic acid(2-) + NADPH <-> L-aspartate 4-semialdehyde + NADP(+) + phosphate  (intracellular)
   Genes: HPF30_0203
   KEGG R02291

3. L-Homoserine:NAD+ oxidoreductase, EC 1.1.1.3
   H(+) + NADH(2-) + L-aspartate 4-semialdehyde <-> L-homoserine zwitterion + NAD(+)  (intracellular)
   Genes: HPF30_0508
   KEGG R01773

4. L-homoserine:NADP+ oxidoreductase, EC 1.1.1.3
   H(+) + L-aspartate 4-semialdehyde + NADPH <-> L-homoserine zwitterion + NADP(+)  (intracellular)
   Genes: HPF30_0508
   KEGG R01775

5. 2,3,4,5-Tetrahydrodipicolinate:NADP+ oxidoreductase, EC 1.3.1.26
   H(+) + NADPH + (S)-2,3-dihydrodipicolinate <-> (S)-2,3,4,5-tetrahydrodipicolinate(2-) + NADP(+)  (intracellular)
   Genes: HPF30_0814
   KEGG R04199

6. 2,3,4,5-Tetrahydrodipicolinate:NAD+ oxidoreductase, EC 1.3.1.26
   H(+) + NADH(2-) + (S)-2,3-dihydrodipicolinate <-> (S)-2,3,4,5-tetrahydrodipicolinate(2-) + NAD(+)  (intracellular)
   Genes: HPF30_0814
   KEGG R04198

7. Succinyl-CoA:2,3,4,5-tetrahydropyridine-2,6-dicarboxylate N-succinyltransferase, EC 2.3.1.117
   H2O + (S)-2,3,4,5-tetrahydrodipicolinate(2-) + succinyl-CoA(5-) <-> CoA + L-2-succinylamino-6-oxoheptanedioate(3-)  (intracellular)
   Genes: HPF30_0700
   KEGG R04365

8. L-aspartate-4-semialdehyde hydro-lyase [adding pyruvate and cyclizing; (2S,4S)-4-hydroxy-2,3,4,5-tetrahydrodipicolinate-forming], EC 4.3.3.-, 4.3.3.7
   pyruvate + L-aspartate 4-semialdehyde <-> H(+) + H2O + (4S)-4-hydroxy-2,3,4,5-tetrahydro-(2S)-dipicolinate  (intracellular)
   Genes: HPF30_0864
   KEGG R10147

9. UDP-N-acetylmuramoyl-L-alanyl-D-glutamyl-meso-2,6-diaminoheptanedioate:D-alanyl-D-alanine ligase(ADP-forming), EC 6.3.2.10, 6.3.2.15
   H(+) + UDP-N-acetylmuramoyl-L-alanyl-D-glutamyl-6-carboxy-L-lysyl-D-alanyl-D-alanine + ADP + phosphate <-> UDP-N-acetylmuramoyl-L-alanyl-D-gamma-glutamyl-meso-2,6-diaminoheptanedioate(4-) + ATP + D-alanyl-D-alanine  (intracellular)
   Genes: HPF30_0594
   KEGG R04617

10. UDP-N-acetylmuramoyl-L-alanyl-D-glutamate:(L)-meso-2,6-diaminoheptanedioate gamma-ligase (ADP-forming), EC 6.3.2.13
   H(+) + UDP-N-acetylmuramoyl-L-alanyl-D-gamma-glutamyl-meso-2,6-diaminoheptanedioate(4-) + ADP + phosphate <-> ATP + meso-2,6-diaminopimelic acid dizwitterion + UDP-N-acetylmuramoyl-L-alanyl-D-glutamate(4-)  (intracellular)
   Genes: HPF30_1362
   KEGG R02788

11. LL-2,6-Diaminoheptanedioate 2-epimerase, EC 5.1.1.7
   (2S,6S)-2,6-diaminopimelic acid dizwitterion <-> meso-2,6-diaminopimelic acid dizwitterion  (intracellular)
   Genes: HPF30_0761
   KEGG R02735

12. meso-2,6-diaminoheptanedioate carboxy-lyase (L-lysine-forming), EC 4.1.1.20
   H(+) + meso-2,6-diaminopimelic acid dizwitterion <-> CO(2) + L-lysinium(1+)  (intracellular)
   Genes: HPF30_1004
   KEGG R00451

13. N-Succinyl-LL-2,6-diaminoheptanedioate amidohydrolase, EC 3.5.1.18
   succinate(2-) + (2S,6S)-2,6-diaminopimelic acid dizwitterion <-> N-(3-carboxylatopropionyl)-LL-2,6-diaminopimelate(2-) + H2O  (intracellular)
   Genes: HPF30_1083
   KEGG R02734

Genes: HPF30_0167, HPF30_0203, HPF30_0508, HPF30_0594, HPF30_0864, HPF30_0814, HPF30_0700, HPF30_1083, HPF30_0761, HPF30_1004, HPF30_1362